One subsystem of Path2Models BMID000000140970, a genome-scale metabolic model of Methanosaeta concilii (strain ATCC 5969 / DSM 3671 / JCM 10134 / NBRC 103675 / OCM 69 / GP-6): 4 reactions and 6 genes.
The model assigns no subsystems; reactions are grouped by the KEGG pathway of their KEGG reaction, so a group may be only a fragment of its pathway. Arrows are two-way because the pipeline did not curate directions.

1. O-Phospho-4-hydroxy-L-threonine phospho-lyase (adding water), EC 4.2.3.1
   H2O + 4-(phosphonooxy)-L-threonine <-> 4-hydroxy-L-threonine + phosphate  (intracellular)
   Genes: thrC

2. Pyridoxine 5-phosphate:oxygen oxidoreductase, EC 1.4.3.5
   dioxygen + pyridoxine 5'-phosphate(2-) <-> pyridoxal 5'-phosphate + hydrogen peroxide  (intracellular)
   Genes: MetaCyc_GHHN_184_MONOMER or MetaCyc_GHHN_359_MONOMER or MetaCyc_GHHN_1255_MONOMER

3. Pyridoxal 5-phosphate synthase, EC 4.3.3.6
   H(+) + pyridoxal 5'-phosphate + 3 H2O + L-glutamate + phosphate <-> D-ribulose 5-phosphate(2-) + L-glutamine zwitterion + D-glyceraldehyde 3-phosphate  (intracellular)
   Genes: pdxT or pdxS

4. Pyridoxamine-5'-phosphate:oxygen oxidoreductase (deaminating), EC 1.4.3.5
   H2O + pyridoxamine 5'-phosphate(1-) + dioxygen <-> NH4(+) + pyridoxal 5'-phosphate + hydrogen peroxide  (intracellular)
   Genes: MetaCyc_GHHN_184_MONOMER or MetaCyc_GHHN_359_MONOMER or MetaCyc_GHHN_1255_MONOMER

Subsystem: Vitamin B6 metabolism